panAcinetobacter_pittii (opencobra/cobratoolbox): genome-scale metabolic model of an organism or community that the file does not name
File panAcinetobacter_pittii.mat in the GitHub repository opencobra/cobratoolbox.
Created by DEMETER, Molecular Systems Physiology group

The model has 1660 reactions, 1350 metabolites and 1049 genes. Metabolites by compartment: cytosol 1175, extracellular space 175.

Subsystems (reactions, genes):
- Transport, extracellular: 208, 133
- Exchange/demand reaction: 187, 105
- Glycerophospholipid metabolism: 184, 24
- Fatty acid synthesis: 173, 33
- Nucleotide interconversion: 66, 39
- Arginine and proline metabolism: 36, 46
- Valine, leucine, and isoleucine metabolism: 36, 48
- Cell wall biosynthesis: 35, 23
- Folate metabolism: 31, 23
- Glycolysis/gluconeogenesis: 30, 39
- Lipopolysaccharide biosynthesis: 30, 13
- Citric acid cycle: 26, 29
- Methionine and cysteine metabolism: 25, 29
- NAD metabolism: 23, 19
- Glycine, serine, alanine, and threonine metabolism: 22, 33
- Reactions with no subsystem: 22, 46
- Ubiquinone and other terpenoid-quinone biosynthesis: 20, 19
- Pyruvate metabolism: 20, 29
- Histidine metabolism: 19, 27
- Phenylalanine metabolism: 19, 27
- Peptide metabolism: 18, 6
- Purine catabolism: 17, 17
- Vitamin B12 metabolism: 17, 8
- Pentose phosphate pathway: 17, 17
- Biotin metabolism: 16, 12
- Tryptophan metabolism: 15, 19
- Propanoate metabolism: 14, 22
- Tyrosine metabolism: 14, 12
- Butanoate metabolism: 14, 32
- Vitamin B6 metabolism: 14, 13
- Vitamin B2 metabolism: 14, 15
- Lysine metabolism: 13, 11
- Glyoxylate and dicarboxylate metabolism: 13, 22
- Benzoate degradation: 12, 18
- Aminosugar metabolism: 12, 14
- Purine synthesis: 12, 13
- Thiamine metabolism: 12, 8
- Alanine and aspartate metabolism: 12, 18
- Pyrimidine synthesis: 12, 20
- Terpenoid backbone biosynthesis: 12, 8
- CoA synthesis: 11, 9
- Glutamate metabolism: 11, 12
- Pyrimidine catabolism: 11, 9
- Fatty acid oxidation: 10, 13
- Sulfur metabolism: 10, 18
- Heme synthesis: 9, 8
- Pentose and glucuronate interconversions: 8, 12
- Urea cycle: 8, 8
- Glutathione metabolism: 7, 11
- Beta-alanine metabolism: 6, 12
- Fructose and mannose metabolism: 6, 7
- Ascorbate and aldarate metabolism: 5, 4
- Nitrogen metabolism: 5, 3
- Unassigned: 5, 9
- Cholesterol metabolism: 4, 3
- Naphthalene degradation: 4, 4
- Others: 4, 8
- Vitamin A metabolism: 3, 6
- Oxidative phosphorylation: 3, 5
- Galactose metabolism: 3, 4
- Tetrahydrobiopterin metabolism: 3, 3
- Nucleotide salvage pathway: 3, 2
- Starch and sucrose metabolism: 3, 3
- Inositol phosphate metabolism: 3, 1
- ROS detoxification: 3, 8
- Polycyclic aromatic hydrocarbon degradation: 2, 2
- Aminobenzoate degradation: 2, 2
- Methane metabolism: 2, 1
- Nucleotide sugar metabolism: 2, 0
- tRNA Charging: 2, 3
- Miscellaneous: 2, 6
- Bile acid synthesis: 2, 6
- Phosphonate and phosphinate metabolism: 1, 1
- C5-branched dibasic acid metabolism: 1, 1
- Biosynthesis of siderophore group nonribosomal peptides: 1, 1
- Aminophosphonate metabolism: 1, 1
- CoA catabolism: 1, 1
- Selenoamino acid metabolism: 1, 1

Biomass reaction biomassPan: 0.0030965 10-Formyltetrahydrofolate + 0.0030965 2-Demethylmenaquinone 8 + 0.0030965 5-Methyltetrahydrofolate + 0.0030965 acyl carrier protein + 0.025011 Peptidoglycan polymer (n subunits) + 0.0030965 Adenosylcobalamin + 0.42793 L-alanine + 0.0030965 S-Adenosyl-L-methionine + 0.2467 L-arginine + 0.20083 L-asparagine + 0.20083 L-aspartate + 40.1102 ATP + 0.0030965 calcium(2+) + 0.0030965 Chloride + 0.010648 cardiolipin (tetraoctadecanoyl, n-C18:0) + 0.010648 cardiolipin (14-methyl-hexadecanoyl, anteiso-C17) + 0.010648 cardiolipin (15-methyl-hexadecanoyl, iso-C17) + 0.0030965 Coenzyme A + 0.0030965 Co2+ + 0.025011 core oligosaccharide lipid A + 0.084104 CTP + 0.0030965 Cu2+ + 0.076146 L-cysteine + 0.0196 dATP + 0.012445 dCTP + 0.012445 dGTP + DNA replication + 0.0196 dTTP + 0.0030965 Flavin adenine dinucleotide oxidized + 0.0030965 Fe2+ + 0.0030965 Fe3+ + 0.21909 L-glutamine + 0.21909 L-glutamate + 0.50987 Glycine + 0.0030965 Reduced glutathione + 0.13541 GTP + 35.5403 Water + 0.079264 L-histidine + 0.2418 L-isoleucine + 0.0030965 potassium + 0.37539 L-leucine + 0.28544 L-lysine + 0.1278 L-methionine + 0.0030965 magnesium + 0.0030965 Mn2+ + 0.0030965 Menaquinone 8 + 0.0030965 Nicotinamide adenine dinucleotide + 0.0030965 Nicotinamide adenine dinucleotide phosphate + 0.010648 phosphatidylethanolamine (dioctadecanoyl, n-C18:0) + 0.010648 Phosphatidylethanolamine (14-methyl-hexadecanoyl, anteiso-C17) + 0.010648 Phosphatidylethanolamine (15-methyl-hexadecanoyl, iso-C17) + 0.010648 Phosphatidylglycerol (dioctadecanoyl, n-C18:0) + 0.010648 Phosphatidylglycerol (14-methyl-hexadecanoyl, anteiso-C17) + 0.010648 Phosphatidylglycerol (15-methyl-hexadecanoyl, iso-C17) + 0.15452 L-phenylalanine + 0.0030965 Protoheme + 0.18435 L-proline + Protein biosynthesis + 0.0030965 Putrescine + 0.0030965 Pyridoxal 5-phosphate + 0.0030965 Ubiquinone-8 + 0.0030965 Riboflavin + RNA transcription + 0.17946 L-serine + 0.0030965 Siroheme + 0.0030965 sulfate + 0.0030965 Spermidine + 0.0030965 5,6,7,8-Tetrahydrofolate + 0.0030965 Thiamine diphosphate + 0.21107 L-threonine + 0.047202 L-tryptophan + 0.12068 L-tyrosine + 0.025011 Undecaprenyl diphosphate + 0.090832 UTP + 0.35223 L-valine + 0.0030965 Zinc => 0.025011 Peptidoglycan polymer (n-1 subunits) + 40 ADP + 0.0030965 apoprotein + Produced biomass + 0.0030965 Cobinamide + 0.0030965 5,6-Dimethylbenzimidazole + 40 proton + 39.9969 hydrogenphosphate + 0.48461 Diphosphate